Porphyrin and chlorophyll metabolism in Pseudoxanthomonas spadix BD-a59
Subsystem of KBase model GCF_000233915.3, a genome-scale metabolic model of Pseudoxanthomonas spadix BD-a59. It holds 22 reactions and 13 genes.
The model file names no subsystems; reactions are grouped by the subsystem or pathway that their identifiers have in BiGG, VMH, KEGG or MetaCyc, so a group may be only a fragment of its pathway.

1. Uroporphyrinogen I carboxy-lyase (rxn03384_c0), EC 4.1.1.37
   4 H+ + UroporphyrinogenI <=> 4 CO2 + CoproporphyrinogenI  (cytosol)
   Genes: DSC_RS12225

2. ATP:cob(I)yrinic acid-a,c-diamide Cobeta-adenosyltransferase (rxn03535_c0), EC 2.5.1.17
   ATP + H+ + Cob(I)yrinate diamide <=> Triphosphate + Adenosyl cobyrinate diamide  (cytosol)
   Genes: DSC_RS03745

3. ATP:cobinamide Cobeta-adenosyltransferase (rxn05029_c0), EC 2.5.1.17
   ATP + H+ + Cobinamide <=> Triphosphate + Adenosyl cobinamide  (cytosol)
   Genes: DSC_RS03745

4. rxn04413 (rxn04413_c0), EC 2.7.1.156
   GTP + Adenosyl cobinamide => GDP + H+ + Adenosyl cobinamide phosphate  (cytosol)

5. Adenosyl cobinamide phosphate guanyltransferase (rxn03537_c0), EC 2.7.7.62
   GTP + Adenosyl cobinamide phosphate => PPi + H+ + Adenosylcobinamide-GDP  (cytosol)

6. Adenosylcobalamin 5'-phosphate synthase (rxn03538_c0), EC 2.7.8.26
   alpha-Ribazole + Adenosylcobinamide-GDP => H+ + GMP + Calomide  (cytosol)

7. 5-aminolevulinate hydro-lyase (adding 5-aminolevulinate and cyclizing; porphobilinogen-forming) (rxn00029_c0), EC 4.2.1.24
   2 5-Aminolevulinate => 2 H2O + H+ + Porphobilinogen  (cytosol)
   Genes: DSC_RS00775

8. porphobilinogen:(4-[2-carboxyethyl]-3-[carboxymethyl]pyrrol-2-yl)methyltransferase (hydrolysing) (rxn00060_c0), EC 2.5.1.61, 4.3.1.8
   H2O + 4 Porphobilinogen => 4 NH3 + Hydroxymethylbilane  (cytosol)
   Genes: DSC_RS02415

9. Hydroxymethylbilane hydro-lyase(cyclizing) (rxn02264_c0), EC 4.2.1.75
   Hydroxymethylbilane <=> H2O + UroporphyrinogenIII  (cytosol)
   Genes: DSC_RS01050

10. Uroporphyrinogen-III carboxy-lyase (rxn02288_c0), EC 4.1.1.37
   4 H+ + UroporphyrinogenIII <=> 4 CO2 + CoproporphyrinogenIII  (cytosol)
   Genes: DSC_RS12225

11. Coproporphyrinogen:oxygen oxidoreductase(decarboxylating) (rxn02303_c0), EC 1.3.3.3
   O2 + 2 H+ + CoproporphyrinogenIII <=> 2 H2O + 2 CO2 + ProtoporphyrinogenIX  (cytosol)
   Genes: DSC_RS15070

12. Protoporphyrinogen-IX:oxygen oxidoreductase (rxn02304_c0), EC 1.3.3.4
   3 O2 + 2 ProtoporphyrinogenIX => 6 H2O + 2 Protoporphyrin  (cytosol)

13. protoheme ferro-lyase (protoporphyrin-forming) (rxn00224_c0), EC 4.99.1.1
   Protoporphyrin + Fe2+ <=> Heme + 2 H+  (cytosol)
   Genes: DSC_RS00460

14. protoheme IX farnesyltransferase (rxn08707_c0), EC 2.5.1.-
   H2O + Heme + Farnesyldiphosphate <=> PPi + H+ + hemeO  (cytosol)
   Genes: DSC_RS14125

15. (S)-4-Amino-5-oxopentanoate 4,5-aminomutase (rxn01629_c0), EC 5.4.3.8
   5-Aminolevulinate <=> L-Glutamate1-semialdehyde  (cytosol)
   Genes: DSC_RS02380

16. L-glutamate-semialdehyde: NADP+ oxidoreductase(L-glutamyl-tRNA(Glu)-forming) (rxn06591_c0), EC 1.2.1.70
   NADPH + H+ + L-Glutamyl-tRNA-Glu <=> NADP + L-Glutamate1-semialdehyde + tRNA-Glu  (cytosol)
   Genes: DSC_RS11855

17. L-Glutamate:tRNA(Glu) ligase (AMP-forming) (rxn06937_c0), EC 6.1.1.17, 6.1.1.24
   ATP + L-Glutamate + tRNA-Glu => PPi + AMP + H+ + L-Glutamyl-tRNA-Glu  (cytosol)
   Genes: DSC_RS11430

18. S-Adenosyl-L-methionine:uroporphyrin-III C-methyltransferase (rxn02056_c0), EC 4.99.1.4
   2 H+ + Siroheme <=> Sirohydrochlorin + Fe2+  (cytosol)
   Genes: DSC_RS02470

19. Fe(II):oxygen oxidoreductase (rxn00056_c0), EC 1.16.3.1
   O2 + 4 H+ + 4 Fe2+ <=> 2 H2O + 4 fe3  (cytosol)
   Genes: DSC_RS12120

20. S-Adenosyl-L-methionine:uroporphyrin-III C-methyltransferase (rxn02774_c0), EC 1.3.1.76
   NAD + Precorrin 2 => NADH + 2 H+ + Sirohydrochlorin  (cytosol)

21. Nicotinate-nucleotide:dimethylbenzimidazole phospho-D-ribosyltransferase (rxn02897_c0), EC 2.4.2.21
   Nicotinate ribonucleotide + Dimethylbenzimidazole => H+ + Niacin + alpha-Ribazole 5'-phosphate  (cytosol)

22. alpha-ribazole 5-phosphate phosphatase (rxn03150_c0), EC 3.1.3.73
   H2O + alpha-Ribazole 5'-phosphate => Phosphate + alpha-Ribazole  (cytosol)

Genes: DSC_RS12225, DSC_RS02415, DSC_RS01050, DSC_RS03745, DSC_RS11430, DSC_RS00775, DSC_RS02380, DSC_RS14125, DSC_RS15070, DSC_RS12120, DSC_RS02470, DSC_RS11855, DSC_RS00460